Porphyrin and chlorophyll metabolism in Lacticaseibacillus rhamnosus
Subsystem of Lactobacillus rhamnosus strain IBL027 (Tjmoutinho/Lactobacillus), a genome-scale metabolic model of Lacticaseibacillus rhamnosus. It holds 14 reactions and 3 genes.
The model file names no subsystems; reactions are grouped by the subsystem or pathway that their identifiers have in BiGG, VMH, KEGG or MetaCyc, so a group may be only a fragment of its pathway.

reaction | equation | compartment | EC | gene rule | PMID
L-Glutamate:tRNA(Glu) ligase (AMP-forming) | ATP + L-Glutamate + tRNA-Glu => PPi + AMP + H+ + L-Glutamyl-tRNA-Glu | cytosol | 6.1.1.17, 6.1.1.24 | 47715_._311_._peg_._2320 | -
Coproporphyrinogen:oxygen oxidoreductase(decarboxylating) | O2 + 2 H+ + CoproporphyrinogenIII <=> 2 H2O + 2 CO2 + ProtoporphyrinogenIX | cytosol | 1.3.3.3 | 47715_._311_._peg_._627 | -
protoheme ferro-lyase (protoporphyrin-forming) | Protoporphyrin + Fe2+ <=> Heme + 2 H+ | cytosol | 4.99.1.1 | 47715_._311_._peg_._88 | -
Uroporphyrinogen-III carboxy-lyase | 4 CO2 + CoproporphyrinogenIII => 4 H+ + UroporphyrinogenIII | cytosol | 4.1.1.37 | - | -
S-Adenosyl-L-methionine:uroporphyrin-III C-methyltransferase | 2 S-Adenosyl-L-methionine + UroporphyrinogenIII => 2 S-Adenosyl-homocysteine + H+ + Precorrin 2 | cytosol | 2.1.1.107 | - | -
S-Adenosyl-L-methionine:uroporphyrin-III C-methyltransferase | NAD + Precorrin 2 => NADH + 2 H+ + Sirohydrochlorin | cytosol | 1.3.1.76 | - | -
S-Adenosyl-L-methionine:uroporphyrin-III C-methyltransferase | Sirohydrochlorin + Fe2+ => 2 H+ + Siroheme | cytosol | 4.99.1.4 | - | -
Nicotinate-nucleotide:dimethylbenzimidazole phospho-D-ribosyltransferase | Nicotinate ribonucleotide + Dimethylbenzimidazole => H+ + Niacin + alpha-Ribazole 5'-phosphate | cytosol | 2.4.2.21 | - | -
alpha-ribazole 5-phosphate phosphatase | H2O + alpha-Ribazole 5'-phosphate => Phosphate + alpha-Ribazole | cytosol | 3.1.3.73 | - | -
Adenosylcobalamin 5'-phosphate synthase | alpha-Ribazole + Adenosylcobinamide-GDP => H+ + GMP + Calomide | cytosol | 2.7.8.26 | - | -
ATP:cobinamide Cobeta-adenosyltransferase | ATP + H+ + Cobinamide => Triphosphate + Adenosyl cobinamide | cytosol | 2.5.1.17 | - | -
Adenosyl cobinamide kinase | ATP + Adenosyl cobinamide => ADP + H+ + Adenosyl cobinamide phosphate | cytosol | 2.7.1.156 | - | -
Adenosyl cobinamide phosphate guanyltransferase | GTP + Adenosyl cobinamide phosphate => PPi + H+ + Adenosylcobinamide-GDP | cytosol | 2.7.7.62 | - | -
Protoporphyrinogen-IX:oxygen oxidoreductase | 6 H2O + 2 Protoporphyrin => 3 O2 + 2 ProtoporphyrinogenIX | cytosol | 1.3.3.4 | - | -

Genes: 47715_._311_._peg_._2320, 47715_._311_._peg_._627, 47715_._311_._peg_._88